Organism: Homo sapiens
Category: Metabolite Pathway / Metabolic

Summary
A triglyceride (TG, triacylglycerol, TAG, or triacylglyceride) is an ester derived from glycerol and three fatty acids. Triglycerides are the main constituents of body fat in humans and other animals, as well as vegetable fat. They are also present in the blood to enable the bidirectional transference of adipose fat and blood glucose from the liver, and are a major component of human skin oils. (Wikipedia) De novo biosynthesis of triglycerides is also known as the phosphatidic acid pathway, and it is mainly associated with the liver and adipose tissue. All membrane-localized enzymes are coloured dark green in the image. First, dihydroxyacetone phosphate (or glycerone phosphate) from glycolysis is used by the cytosolic enzyme glycerol-3-phosphate dehydrogenase [NAD(+)] to synthesize sn-glycerol 3-phosphate. Second, the mitochondrial outer membrane enzyme glycerol-3-phosphate acyltransferase esterifies an acyl-group to the sn-1 position of sn-glycerol 3-phosphate to form 1-acyl-sn-glycerol 3-phosphate (lysophosphatidic acid or LPA). The next three steps are localized to the endoplasmic reticulum membrane. The enzyme 1-acyl-sn-glycerol-3-phosphate acyltransferase converts LPA into phosphatidic acid (1,2-diacyl-sn-glycerol 3-phosphate) by esterifying an acyl-group to the sn-2 position of the glycerol backbone. Next, magnesium-dependent phosphatidate phosphatase catalyzes the conversion of phosphatidic acid into diacylglycerol. Last, the enzyme diacylglycerol O-acyltransferase synthesizes triacylglycerol from diacylglycerol and a fatty acyl-CoA.

Steps
1. NADH + Dihydroxyacetone phosphate + Hydrogen Ion => NAD + Glycerol 3-phosphate; catalyst: Glycerol-3-phosphate dehydrogenase [NAD(+)], cytoplasmic (GPD1)
2. Palmitoleyl-CoA + Glycerol 3-phosphate => Coenzyme A + LPA(16:1(9Z)/0:0); catalyst: Glycerol-3-phosphate acyltransferase 1, mitochondrial (GPAM)
3. LPA(16:1(9Z)/0:0) + cis-Vaccenoyl-CoA => Coenzyme A + PA(16:1(9Z)/18:1(11Z)); catalyst: 1-acyl-sn-glycerol-3-phosphate acyltransferase alpha (AGPAT1)
4. PA(16:1(9Z)/18:1(11Z)) + Water => DG(16:1(9Z)/18:1(11Z)/0:0) + Phosphate; catalyst: Phosphatidate phosphatase LPIN1 (LPIN1)
5. DG(16:1(9Z)/18:1(11Z)/0:0) + Meadoyl-CoA => Coenzyme A + TG(16:1(9Z)/18:1(11Z)/20:3(5Z,8Z,11Z)); catalyst: Diacylglycerol O-acyltransferase 1 (DGAT1)

Linked pathways
Glycolysis via Dihydroxyacetone phosphate

Proteins
Glycerol-3-phosphate acyltransferase 1, mitochondrial (GPAM, Q9HCL2); Glycerol-3-phosphate dehydrogenase [NAD(+)], cytoplasmic (GPD1, P21695); 1-acyl-sn-glycerol-3-phosphate acyltransferase alpha (AGPAT1, Q99943); Diacylglycerol O-acyltransferase 1 (DGAT1, O75907); Phosphatidate phosphatase LPIN1 (LPIN1, Q14693)

Metabolites
Coenzyme A; DG(16:1(9Z)/18:1(11Z)/0:0); Dihydroxyacetone phosphate; Glycerol 3-phosphate; Hydrogen Ion; LPA(16:1(9Z)/0:0); Meadoyl-CoA; NAD; NADH; PA(16:1(9Z)/18:1(11Z)); Palmitoleyl-CoA; Phosphate; TG(16:1(9Z)/18:1(11Z)/20:3(5Z,8Z,11Z)); Water; cis-Vaccenoyl-CoA

References
PMID 18238778, PMID 21873652, PMID 16214399, PMID 8944226, PMID 24549054, PMID 7772607, PMID 14702039, PMID 17974005

Pathway: De Novo Triacylglycerol Biosynthesis TG(16:1(9Z)/18:1(11Z)/20:3(5Z,8Z,11Z)) (SMP0021337, PW022212)